KBase model GCF_000190735.1: Fatty acid biosynthesis
Organism: Pseudopedobacter saltans DSM 12145
29 reactions and 16 genes.
The model file names no subsystems; reactions are grouped by the subsystem or pathway that their identifiers have in BiGG, VMH, KEGG or MetaCyc, so a group may be only a fragment of its pathway.

1. biotin-carboxyl-carrier-protein:carbon-dioxide ligase (ADP-forming), EC 6.3.4.14
   ATP + H2CO3 + Holo-[carboxylase] <-> ADP + Phosphate + H+ + Carboxybiotin-carboxyl-carrier protein  (cytosol)
   Genes: PEDSA_RS16615 and PEDSA_RS16620

2. Dodecanoyl-[acyl-carrier protein]:malonyl-CoA C-acyltransferase(decarboxylating, oxoacyl- and enoyl-reducing), EC 1.3.1.9, 2.3.1.86
   NADH + 2 H+ + (2E)-Dodecenoyl-[acp] -> NAD + Dodecanoyl-ACP  (cytosol)
   Genes: PEDSA_RS03345

3. dodecanoyl-[acyl-carrier-protein]:malonyl-[acyl-carrier-protein] C-acyltransferase (decarboxylating), EC 2.3.1.179, 2.3.1.180, 2.3.1.41
   Dodecanoyl-ACP + Malonyl-acyl-carrierprotein- -> CO2 + 3-oxotetradecanoyl-acp + ACP  (cytosol)
   Genes: PEDSA_RS15120 and PEDSA_RS16610 and PEDSA_RS03340 and PEDSA_RS13870 and PEDSA_RS17620

4. (3R)-3-Hydroxytetradecanoyl-[acyl-carrier-protein]:NADP+ oxidoreductase, EC 1.1.1.100, 2.3.1.85, 2.3.1.86
   NADP + HMA <-> NADPH + 3-oxotetradecanoyl-acp  (cytosol)
   Genes: PEDSA_RS12460 and PEDSA_RS03325 and PEDSA_RS14415 and PEDSA_RS00785 and PEDSA_RS13480

5. [Acyl-carrier-protein] acetyltransferase
   CoA + H+ + hexadecanoyl-acp <-> Palmitoyl-CoA + ACP  (cytosol)
   Genes: PEDSA_RS14505

6. Malonyl-CoA:[acyl-carrier-protein] S-malonyltransferase, EC 2.3.1.39, 2.3.1.85, 2.3.1.86
   H+ + Malonyl-CoA + ACP <-> CoA + Malonyl-acyl-carrierprotein-  (cytosol)
   Genes: PEDSA_RS14505

7. butyryl-[acyl-carrier protein]:malonyl-[acyl-carrier-protein] C-acyltransferase (decarboxylating), EC 2.3.1.179, 2.3.1.180, 2.3.1.41
   Butyryl-ACP + Malonyl-acyl-carrierprotein- -> CO2 + 3-Oxohexanoyl-[acp] + ACP  (cytosol)
   Genes: PEDSA_RS15120 and PEDSA_RS16610 and PEDSA_RS03340 and PEDSA_RS13870 and PEDSA_RS17620

8. (3R)-3-Hydroxyhexanoyl-[acyl-carrier-protein]:NADP+ oxidoreductase, EC 1.1.1.100, 2.3.1.85, 2.3.1.86
   NADP + D-3-Hydroxyhexanoyl-[acp] <-> NADPH + 3-Oxohexanoyl-[acp]  (cytosol)
   Genes: PEDSA_RS12460 and PEDSA_RS03325 and PEDSA_RS14415 and PEDSA_RS00785 and PEDSA_RS13480

9. acetyl-CoA:[acyl-carrier-protein] S-acetyltransferase, EC 2.3.1.179, 2.3.1.180, 2.3.1.38
   Acetyl-CoA + ACP <-> CoA + Acetyl-ACP  (cytosol)
   Genes: PEDSA_RS15120 and PEDSA_RS16610 and PEDSA_RS03340 and PEDSA_RS13870 and PEDSA_RS17620

10. Acyl-[acyl-carrier-protein]:malonyl-[acyl-carrier-protein] C-acyltransferase (decarboxylating), EC 2.3.1.179, 2.3.1.180, 2.3.1.41
   Malonyl-acyl-carrierprotein- + Acetyl-ACP -> CO2 + Acetoacetyl-ACP + ACP  (cytosol)
   Genes: PEDSA_RS15120 and PEDSA_RS16610 and PEDSA_RS03340 and PEDSA_RS13870 and PEDSA_RS17620

11. (3R)-3-Hydroxybutanoyl-[acyl-carrier protein]:NADP+ oxidoreductase, EC 1.1.1.100, 2.3.1.85, 2.3.1.86
   NADP + (R)-3-Hydroxybutanoyl-[acyl-carrier protein] <-> NADPH + Acetoacetyl-ACP  (cytosol)
   Genes: PEDSA_RS12460 and PEDSA_RS03325 and PEDSA_RS14415 and PEDSA_RS00785 and PEDSA_RS13480

12. fatty-acyl-ACP synthase (n-C14:0ACP), mitochondrial
   H2O + 2 NADP + CO2 + Myristoyl-ACP + ACP -> 2 NADPH + 2 H+ + Dodecanoyl-ACP + Malonyl-acyl-carrierprotein-  (cytosol)

13. hexanoyl-[acyl-carrier protein]:malonyl-[acyl-carrier-protein] C-acyltransferase (decarboxylating), EC 2.3.1.179, 2.3.1.180, 2.3.1.41
   H+ + Hexanoyl-ACP + Malonyl-acyl-carrierprotein- -> CO2 + 3-oxooctanoyl-acp + ACP  (cytosol)
   Genes: PEDSA_RS15120 and PEDSA_RS16610 and PEDSA_RS03340 and PEDSA_RS13870 and PEDSA_RS17620

14. (3R)-3-Hydroxyoctanoyl-[acyl-carrier-protein]:NADP+ oxidoreductase, EC 1.1.1.100, 2.3.1.85, 2.3.1.86
   NADP + (R)-3-Hydroxyoctanoyl-[acyl-carrier protein] <-> NADPH + H+ + 3-oxooctanoyl-acp  (cytosol)
   Genes: PEDSA_RS12460 and PEDSA_RS03325 and PEDSA_RS14415 and PEDSA_RS00785 and PEDSA_RS13480

15. Decanoyl-[acyl-carrier protein]:malonyl-[acyl-carrier-protein] C-acyltransferase (decarboxylating), EC 2.3.1.179, 2.3.1.180, 2.3.1.41
   Decanoyl-ACP + Malonyl-acyl-carrierprotein- -> CO2 + 3-oxododecanoyl-acp + ACP  (cytosol)
   Genes: PEDSA_RS15120 and PEDSA_RS16610 and PEDSA_RS03340 and PEDSA_RS13870 and PEDSA_RS17620

16. (3R)-3-Hydroxydodecanoyl-[acyl-carrier-protein]:NADP+ oxidoreductase, EC 1.1.1.100, 2.3.1.85, 2.3.1.86
   NADP + D-3-Hydroxydodecanoyl-[acp] <-> NADPH + 3-oxododecanoyl-acp  (cytosol)
   Genes: PEDSA_RS12460 and PEDSA_RS03325 and PEDSA_RS14415 and PEDSA_RS00785 and PEDSA_RS13480

17. Tetradecanoyl-[acyl-carrier protein]:malonyl-[acyl-carrier-protein] C-acyltransferase (decarboxylating), EC 2.3.1.179, 2.3.1.180, 2.3.1.41
   Myristoyl-ACP + Malonyl-acyl-carrierprotein- -> CO2 + 3-oxohexadecanoyl-acp + ACP  (cytosol)
   Genes: PEDSA_RS15120 and PEDSA_RS16610 and PEDSA_RS03340 and PEDSA_RS13870 and PEDSA_RS17620

18. (3R)-3-Hydroxypalmitoyl-[acyl-carrier-protein]:NADP+ oxidoreductase, EC 1.1.1.100, 2.3.1.85, 2.3.1.86
   NADP + R-3-hydroxypalmitoyl-acyl-carrierprotein- <-> NADPH + 3-oxohexadecanoyl-acp  (cytosol)
   Genes: PEDSA_RS12460 and PEDSA_RS03325 and PEDSA_RS14415 and PEDSA_RS00785 and PEDSA_RS13480

19. Octanoyl-[acyl-carrier protein]:malonyl-[acyl-carrier-protein] C-acyltransferase (decarboxylating), EC 2.3.1.179, 2.3.1.180, 2.3.1.41
   Octanoyl-ACP + Malonyl-acyl-carrierprotein- -> CO2 + 3-oxodecanoyl-acp + ACP  (cytosol)
   Genes: PEDSA_RS15120 and PEDSA_RS16610 and PEDSA_RS03340 and PEDSA_RS13870 and PEDSA_RS17620

20. (3R)-3-Hydroxydecanoyl-[acyl-carrier-protein]:NADP+ oxidoreductase, EC 1.1.1.100, 2.3.1.85, 2.3.1.86
   NADP + (R)-3-Hydroxydecanoyl-[acyl-carrier protein] <-> NADPH + H+ + 3-oxodecanoyl-acp  (cytosol)
   Genes: PEDSA_RS12460 and PEDSA_RS03325 and PEDSA_RS14415 and PEDSA_RS00785 and PEDSA_RS13480

21. Decanoyl-[acyl-carrier protein]:malonyl-CoA C-acyltransferase(decarboxylating, oxoacyl- and enoyl-reducing), EC 1.3.1.9, 2.3.1.86
   NADH + 2 H+ + (2E)-Decenoyl-[acp] -> NAD + Decanoyl-ACP  (cytosol)
   Genes: PEDSA_RS03345

22. Butyryl-[acyl-carrier protein]:malonyl-CoA C-acyltransferase(decarboxylating, oxoacyl- and enoyl-reducing), EC 1.3.1.9, 2.3.1.86
   NADH + 2 H+ + But-2-enoyl-[acyl-carrier protein] -> NAD + Butyryl-ACP  (cytosol)
   Genes: PEDSA_RS03345

23. rxn07579, EC 1.3.1.-, 1.3.1.9
   NADH + H+ + (2E)-Octadecenoyl-[acp] <-> NAD + Stearoyl-[acyl-carrier protein]  (cytosol)
   Genes: PEDSA_RS03345

24. fatty-acid--CoA ligase (hexadecenoate), peroxisomal
   ATP + CoA + hexadecenoate -> PPi + AMP + Hexadecenoyl-CoA  (cytosol)
   Genes: PEDSA_RS05015 and PEDSA_RS12860

25. Octanoyl-[acyl-carrier protein]:malonyl-CoA C-acyltransferase(decarboxylating, oxoacyl- and enoyl-reducing), EC 1.3.1.9, 2.3.1.86
   NADH + H+ + (2E)-Octenoyl-[acp] -> NAD + Octanoyl-ACP  (cytosol)
   Genes: PEDSA_RS03345

26. Palmitate:CoA ligase (AMP-forming), EC 6.2.1.3
   ATP + CoA + Palmitate -> PPi + AMP + H+ + Palmitoyl-CoA  (cytosol)
   Genes: PEDSA_RS05015 and PEDSA_RS12860

27. Hexadecanoyl-[acyl-carrier protein]:malonyl-CoA C-acyltransferase(decarboxylating, oxoacyl- and enoyl-reducing), EC 1.3.1.9, 2.3.1.86
   NADH + H+ + (2E)-Hexadecenoyl-[acp] -> NAD + hexadecanoyl-acp  (cytosol)
   Genes: PEDSA_RS03345

28. Tetradecanoyl-[acyl-carrier protein]:malonyl-CoA C-acyltransferase(decarboxylating, oxoacyl- and enoyl-reducing), EC 1.3.1.9, 2.3.1.86
   NADH + 2 H+ + (2E)-Tetradecenoyl-[acp] -> NAD + Myristoyl-ACP  (cytosol)
   Genes: PEDSA_RS03345

29. Hexanoyl-[acyl-carrier protein]:malonyl-CoA C-acyltransferase(decarboxylating, oxoacyl- and enoyl-reducing), EC 1.3.1.9, 2.3.1.86
   NADH + H+ + (2E)-Hexenoyl-[acp] -> NAD + Hexanoyl-ACP  (cytosol)
   Genes: PEDSA_RS03345